Cardiolipin Biosynthesis CL(i-12:0/i-14:0/i-16:0/i-13:0) (SMP0051896, PW052804)

Organism: Homo sapiens
Category: Disease

Reactions and transport
1. NADH + Dihydroxyacetone phosphate + Hydrogen Ion => NAD + Glycerol 3-phosphate; enzyme: Glycerol-3-phosphate dehydrogenase [NAD(+)], cytoplasmic (GPD1)
2. Isododecanoyl-CoA + Glycerol 3-phosphate => Coenzyme A + LPA(i-12:0/0:0); enzyme: Glycerol-3-phosphate acyltransferase 1, mitochondrial (GPAM)
3. LPA(i-12:0/0:0) + Isotetradecanoyl-CoA => Coenzyme A + PA(i-12:0/i-14:0); enzyme: 1-acyl-sn-glycerol-3-phosphate acyltransferase epsilon (AGPAT5)
4. PA(i-12:0/i-14:0) + Cytidine triphosphate => Pyrophosphate + CDP-DG(i-12:0/i-14:0); enzyme: Phosphatidate cytidylyltransferase 2 (CDS2); EC 2.7.7.41
5. Glycerol 3-phosphate + CDP-DG(i-12:0/i-14:0) => Cytidine monophosphate + PGP(i-12:0/i-14:0); enzyme: CDP-diacylglycerol--glycerol-3-phosphate 3-phosphatidyltransferase, mitochondrial (PGS1); EC 2.7.8.5
6. PGP(i-12:0/i-14:0) + Water => PG(i-12:0/i-14:0) + Phosphate; enzyme: Phosphatidylglycerophosphatase and protein-tyrosine phosphatase 1 (PTPMT1)
7. CDP-DG(i-16:0/i-13:0) + PG(i-12:0/i-14:0) => Cytidine monophosphate + CL(i-12:0/i-14:0/i-16:0/i-13:0); enzyme: Cardiolipin synthase (CRLS1)

Linked pathways
Glycolysis via Dihydroxyacetone phosphate

Proteins
Phosphatidate cytidylyltransferase 2 (CDS2, O95674); Cardiolipin synthase (CRLS1, Q9UJA2); CDP-diacylglycerol--glycerol-3-phosphate 3-phosphatidyltransferase, mitochondrial (PGS1, Q32NB8); Glycerol-3-phosphate acyltransferase 1, mitochondrial (GPAM, Q9HCL2); Glycerol-3-phosphate dehydrogenase [NAD(+)], cytoplasmic (GPD1, P21695); Phosphatidylglycerophosphatase and protein-tyrosine phosphatase 1 (PTPMT1, Q8WUK0); 1-acyl-sn-glycerol-3-phosphate acyltransferase epsilon (AGPAT5, Q9NUQ2)

Metabolites
CDP-DG(i-12:0/i-14:0); CDP-DG(i-16:0/i-13:0); CL(i-12:0/i-14:0/i-16:0/i-13:0); Coenzyme A; Cytidine monophosphate; Cytidine triphosphate; Dihydroxyacetone phosphate; Glycerol 3-phosphate; Hydrogen Ion; Isododecanoyl-CoA; Isotetradecanoyl-CoA; LPA(i-12:0/0:0); NAD; NADH; PA(i-12:0/i-14:0); PG(i-12:0/i-14:0); PGP(i-12:0/i-14:0); Phosphate; Pyrophosphate; Water

Summary
Cardiolipin (CL) is an important component of the inner mitochondrial membrane where it constitutes about 20% of the total lipid composition. It is essential for the optimal function of numerous enzymes that are involved in mitochondrial energy metabolism. (Wikipedia) Cardiolipin biosynthesis occurs mainly in the mitochondria, but there also exists an alternative synthesis route for CDP-diacylglycerol that takes place in the endoplasmic reticulum. This second route may supplement this pathway. All membrane-localized enzymes are coloured dark green in the image. First, dihydroxyacetone phosphate (or glycerone phosphate) from glycolysis is used by the cytosolic enzyme glycerol-3-phosphate dehydrogenase [NAD(+)] to synthesize sn-glycerol 3-phosphate. Second, the mitochondrial outer membrane enzyme glycerol-3-phosphate acyltransferase esterifies an acyl-group to the sn-1 position of sn-glycerol 3-phosphate to form 1-acyl-sn-glycerol 3-phosphate (lysophosphatidic acid or LPA). Third, the enzyme 1-acyl-sn-glycerol-3-phosphate acyltransferase converts LPA into phosphatidic acid (PA or 1,2-diacyl-sn-glycerol 3-phosphate) by esterifying an acyl-group to the sn-2 position of the glycerol backbone. PA is then transferred to the inner mitochondrial membrane to continue cardiolipin synthesis. Fourth, magnesium-dependent phosphatidate cytidylyltransferase catalyzes the conversion of PA into CDP-diacylglycerol. Fifth, CDP-diacylglycerol--glycerol-3-phosphate 3-phosphatidyltransferase synthesizes phosphatidylglycerophosphate (PGP). Sixth, phosphatidylglycerophosphatase and protein-tyrosine phosphatase dephosphorylates PGP to form phosphatidylglycerol (PG). Last, cardiolipin synthase catalyzes the synthesis of cardiolipin by transferring a phosphatidyl group from a second CDP-diacylglycerol to PG. It requires a divalent metal cation cofactor. Newly synthesized cardiolipins undergo remodeling, a process carried out by the enzyme tafazzin. A mutated tafazzin gene disrupts this post-synthetic remodeling and causes Barth syndrome (BTHS), an X-linked human disease (PMID: 16973164). BTHS patients seem to lack acyl specificity and consequently, many potential cardiolipin species can exist (PMID: 16226238).

References
PMID 16678169, PMID 21173190, PMID 22409430, PMID 18238778, PMID 16460752, PMID 24549054, PMID 7772607, PMID 14702039, PMID 17974005